No description (dengxiao01/model_contorl): Tyrosine, Tryptophan, and Phenylalanine Metabolism
Organism: Bifidobacterium longum NCC2705
3 reactions and 2 genes.
The model file names no subsystems; reactions are grouped by the subsystem or pathway that their identifiers have in BiGG, VMH, KEGG or MetaCyc, so a group may be only a fragment of its pathway.

- 3-phosphoshikimate + H(+) + ADP <=> ATP + shikimate in the generic compartment 1. mnxr104379 (EC 2.7.1.71), encoded by aroB;aroK/B;BL0877. Rhea 13121, 13122; KEGG R02412; MetaNetX MNXR104379.
- 7-phospho-2-dehydro-3-deoxy-D-arabino-heptonate <=> 3-dehydroquinate + phosphate in the generic compartment 1. mnxr153354 (EC 4.2.3.4), encoded by aroB;aroK/B;BL0877. Rhea 21968, 21969; KEGG R03083; MetaNetX MNXR153354.
- 5-O-(1-carboxyvinyl)-3-phosphoshikimate <=> chorismate + phosphate in the generic compartment 1. mnxr96709 (EC 4.2.3.5), encoded by aroC;BL0878. Rhea 21020, 21021; KEGG R01714; MetaNetX MNXR96709.

Genes: aroB;aroK/B;BL0877, aroC;BL0878